Hyphomicrobium-nitrativorans (paromita98/RECONSTRUCTION-OF-GENOME-SCALE-METABOLIC-MODEL): glutathione-glutaredoxin redox reactions
Organism: Hyphomicrobium nitrativorans
3 reactions.

1. Glutathione:protein-disulfide oxidoreductase (rxn06256_c0), EC 1.8.4.2
   2 GSH + Insulin <=> Oxidized glutathione + Insulin dithiol  (cytosol)

2. Glutathione:protein-disulfide oxidoreductase (rxn06527_c0), EC 1.8.4.2
   Oxidized glutathione + Protein dithiol <=> 2 GSH + Protein disulfide  (cytosol)

3. glutaredoxin reductase (rxn08670_c0), EC 1.8.4.2
   2 GSH + glutaredoxin (oxidized) <=> Oxidized glutathione + glutaredoxin (reduced)  (cytosol)